cvulgaris_SEED_model (BioSystemsUM/merlinv4_paper): gamma-linolenate biosynthesis II (animals)
Organism: an organism or community that the file does not name
3 reactions and 4 genes.
The model file names no subsystems; reactions are grouped by the subsystem or pathway that their identifiers have in BiGG, VMH, KEGG or MetaCyc, so a group may be only a fragment of its pathway.

- ATP + CoA + Linoleate → PPi + AMP + Linoleoyl-CoA in the stroma_0. RXN-9673 (EC 6.2.1.3), encoded by maker_Scaffold_1198-augustus-gene-0.22-mRNA-1 or maker_Scaffold_255-augustus-gene-0.122-mRNA-1 or augustus_masked_Scaffold_1561-abinit-gene-0.1-mRNA-1 or maker_Scaffold_1111-augustus-gene-0.38-mRNA-1.
- ATP + CoA + Linoleate → PPi + AMP + Linoleoyl-CoA in the endoplasmic_Reticulum_0. RXN-9673 (EC 6.2.1.3), encoded by maker_Scaffold_1198-augustus-gene-0.22-mRNA-1 or maker_Scaffold_255-augustus-gene-0.122-mRNA-1 or augustus_masked_Scaffold_1561-abinit-gene-0.1-mRNA-1 or maker_Scaffold_1111-augustus-gene-0.38-mRNA-1.
- ATP + CoA + Linoleate → PPi + AMP + Linoleoyl-CoA in the peroxisome_0. RXN-9673 (EC 6.2.1.3), encoded by maker_Scaffold_255-augustus-gene-0.122-mRNA-1 or augustus_masked_Scaffold_1561-abinit-gene-0.1-mRNA-1 or maker_Scaffold_1111-augustus-gene-0.38-mRNA-1 or maker_Scaffold_1198-augustus-gene-0.22-mRNA-1.

Genes: maker_Scaffold_1198-augustus-gene-0.22-mRNA-1, maker_Scaffold_255-augustus-gene-0.122-mRNA-1, augustus_masked_Scaffold_1561-abinit-gene-0.1-mRNA-1, maker_Scaffold_1111-augustus-gene-0.38-mRNA-1